KBase model GCF_001432245.1: Lysine biosynthesis
Organism: Staphylococcus equorum
10 reactions and 7 genes.
The model file names no subsystems; reactions are grouped by the subsystem or pathway that their identifiers have in BiGG, VMH, KEGG or MetaCyc, so a group may be only a fragment of its pathway.

reaction | equation | compartment | EC | gene rule | PMID
rxn03086_c0: Acetyl-L,L-diaminopimelate aminotransferase | 2-Oxoglutarate + N-acetyl-LL-2,6-diaminopimelate ⇌ L-Glutamate + L-2-Acetamido-6-oxopimelate | cytosol | 2.6.1.- | SE1039_RS04040 | -
rxn03087_c0: N-Succinyl-L-2,6-diaminoheptanedioate:2-oxoglutarate amino-transferase | 2-Oxoglutarate + N-Succinyl-L-2,6-diaminopimelate ⇌ L-Glutamate + N-Succinyl-L-2-amino-6-oxopimelate | cytosol | 2.6.1.17 | SE1039_RS11435 | -
rxn03030_c0: Acetyl-CoA:L-2,3,4,5-tetrahydrodipicolinate N2-acetyltransferase | H2O + Acetyl-CoA + tetrahydrodipicolinate ⇌ CoA + L-2-Acetamido-6-oxopimelate | cytosol | 2.3.1.89 | SE1039_RS06150 | -
rxn01972_c0: N6-Acetyl-LL-2,6-diaminoheptanedioate amidohydrolase | H2O + N-acetyl-LL-2,6-diaminopimelate ⇌ Acetate + LL-2,6-Diaminopimelate | cytosol | 3.5.1.47 | SE1039_RS06155 | -
rxn01974_c0: LL-2,6-Diaminoheptanedioate 2-epimerase | LL-2,6-Diaminopimelate ⇌ meso-2,6-Diaminopimelate | cytosol | 5.1.1.7 | SE1039_RS06160 | -
rxn00313_c0: meso-2,6-diaminoheptanedioate carboxy-lyase (L-lysine-forming) | H+ + meso-2,6-Diaminopimelate → CO2 + L-Lysine | cytosol | 4.1.1.20 | SE1039_RS06165 and SE1039_RS12660 | -
rxn02011_c0: UDP-N-acetylmuramoyl-L-alanyl-D-glutamate:(L)-meso-2,6-diaminoheptanedioate gamma-ligase (ADP-forming) | ATP + meso-2,6-Diaminopimelate + UDP-N-acetylmuramoyl-L-alanyl-D-glutamate → ADP + Phosphate + H+ + UDP-N-acetylmuramoyl-L-alanyl-D-gamma-glutamyl-meso-2-6-diaminopimelate | cytosol | 6.3.2.13 | - | -
rxn03164_c0: UDP-N-acetylmuramoyl-L-alanyl-D-glutamyl-meso-2,6-diaminoheptanedioate:D-alanyl-D-alanine ligase(ADP-forming) | ATP + Ala-Ala + UDP-N-acetylmuramoyl-L-alanyl-D-gamma-glutamyl-meso-2-6-diaminopimelate → ADP + Phosphate + H+ + UDP-N-acetylmuramoyl-L-alanyl-D-glutamyl-6-carboxy-L-lysyl-D-alanyl- D-alanine | cytosol | 6.3.2.10, 6.3.2.15 | - | -
rxn03012_c0: rxn03012 | L-2-Amino-6-oxopimelate → H2O + H+ + tetrahydrodipicolinate | cytosol | 3.5.99.- | - | -
rxn02929_c0: 2,3,4,5-Tetrahydrodipicolinate:NADP+ oxidoreductase | NADPH + H+ + Dihydrodipicolinate → NADP + tetrahydrodipicolinate | cytosol | 1.3.1.26 | - | -